1262784.0 (lanl/friendlyNets): Ubiquinone and other terpenoid-quinone biosynthesis
Organism: Clostridium sp. CAG:245
9 reactions.
The model file names no subsystems; reactions are grouped by the subsystem or pathway that their identifiers have in BiGG, VMH, KEGG or MetaCyc, so a group may be only a fragment of its pathway.

1. all-trans-octaprenyl-diphosphate:4-hydroxybenzoate 3-octaprenyltransferase (rxn03893_c0), EC 2.5.1.-, 2.5.1.39
   4-Hydroxybenzoate + Farnesylfarnesylgeraniol -> 3-Octaprenyl-4-hydroxybenzoate + PPi + H+  (cytosol)

2. Chorismate hydroxymutase (rxn01258_c0), EC 5.4.4.2, 5.4.99.6
   Chorismate -> Isochorismate  (cytosol)

3. 2-succinyl-5-enolpyruvyl-6-hydroxy-3-cyclohexene-1-carboxylate synthase (rxn11702_c0), EC 2.2.1.9
   Isochorismate + 2-Oxoglutarate + H+ -> CO2 + 2-Succinyl-5-enolpyruvyl-6-hydroxy-3-cyclohexene-1-carboxylate  (cytosol)

4. 2-succinyl-6-hydroxy-2,4-cyclohexadiene-1-carboxylate synthase (rxn11703_c0), EC 4.2.99.20
   2-Succinyl-5-enolpyruvyl-6-hydroxy-3-cyclohexene-1-carboxylate -> SHCHC + Pyruvate  (cytosol)

5. (1R,6R)-6-hydroxy-2-succinylcyclohexa-2,4-diene-1-carboxylate hydrolyase (2-succinylbenzoate-forming) (rxn02832_c0), EC 4.2.1.113
   SHCHC -> H2O + Succinylbenzoate  (cytosol)

6. O-Succinylbenzoate:CoA ligase (AMP-forming) (rxn02831_c0), EC 6.2.1.26
   Succinylbenzoate + ATP + CoA -> PPi + AMP + H+ + Succinylbenzoyl-CoA  (cytosol)

7. rxn03396 (rxn03396_c0), EC 1.14.13.-
   2-Octaprenyl-6-methoxyphenol + NADPH + O2 -> H2O + NADP + H+ + 2-Octaprenyl-6-methoxy-1,4-benzoquinone  (cytosol)

8. rxn03397_c0, EC 2.1.1.201
   2-Octaprenyl-6-methoxy-1,4-benzoquinone + S-Adenosyl-L-methionine -> 2-Octaprenyl-3-methyl-6-methoxy-1,4-benzoquinone + S-Adenosyl-homocysteine + H+  (cytosol)

9. 2-Octaprenyl-3-methyl-6-methoxy-1,4-benzoquinone ,NADPH2:oxygen oxidoreductase (rxn04139_c0), EC 1.14.13.-
   O2 + NADPH + H+ + 2-Octaprenyl-3-methyl-6-methoxy-1,4-benzoquinone -> 2-Octaprenyl-3-methyl-5-hydroxy-6-methoxy-1,4-benzoquinone + H2O + NADP  (cytosol)